Glycolysis/gluconeogenesis in Streptococcus agalactiae GB00901
Subsystem of AGORA2 Streptococcus agalactiae GB00901, a genome-scale metabolic model of Streptococcus agalactiae GB00901, version 2.01. It holds 34 reactions and 47 genes.

1. 6-phospho-beta-glucosidase (6PHBG), EC 3.2.1.86
   H2O + Salicin 6-phosphate -> 2-(Hydroxymethyl)phenol + D-Glucose 6-phosphate  (cytosol)
   Genes: WP_000215679.1 or SAG0353_RS113245 or SAG0353_RS117605 or WP_000459232.1
   MetaNetX MNXR68225

2. alpha-D-Glucose 6-phosphate ketol-isomerase (G6PI), EC 5.3.1.9
   D-Glucose 6-phosphate <-> beta-D-glucose 6-phosphate  (cytosol)
   Genes: SAG0353_RS121845 or QOR44_RS02235
   MetaNetX MNXR69084

3. beta-D-Glucose 6-phosphate ketol-isomerase (G6PI3), EC 5.3.1.9
   beta-D-glucose 6-phosphate <-> D-Fructose 6-phosphate  (cytosol)
   Genes: QOR44_RS02235 or SAG0353_RS121845
   MetaNetX MNXR82946

4. Phosphofructokinase (PFK), EC 2.7.1.11
   ATP + D-Fructose 6-phosphate -> ADP + D-Fructose 1,6-bisphosphate + H+  (cytosol)
   Genes: 1154944.3.1072_22.peg
   MetaNetX MNXR102507

5. Fructose-Bisphosphate Aldolase (FBA), EC 4.1.2.13
   D-Fructose 1,6-bisphosphate <-> Dihydroxyacetone phosphate + Glyceraldehyde 3-phosphate  (cytosol)
   Genes: 1154944.3.1626_5.peg
   Rhea 14732; KEGG R01068; MetaNetX MNXR99459

6. Triose-Phosphate Isomerase (TPI), EC 5.3.1.1
   Dihydroxyacetone phosphate <-> Glyceraldehyde 3-phosphate  (cytosol)
   Genes: 1154944.3.924_45.peg
   KEGG R01015; MetaNetX MNXR104918

7. glyceraldehyde-3-phosphate dehydrogenase (NADP+) irreversible (D_GLY3PRi)
   Glyceraldehyde 3-phosphate + H2O + NADP+ -> 3-Phospho-D-glycerate + 2 H+ + NADPH  (cytosol)
   Genes: SAG0353_RS117450

8. Phosphoglycerate Kinase (PGK), EC 2.7.2.3
   3-Phospho-D-glycerate + ATP <-> 3-Phospho-D-glyceroyl phosphate + ADP  (cytosol)
   Genes: 1154944.3.252_30.peg
   Rhea 14804; KEGG R01512; MetaNetX MNXR102538

9. Glyceraldehyde-3-Phosphate Dehydrogenase (GAPD), EC 1.2.1.12, 1.2.1.59
   Glyceraldehyde 3-phosphate + NAD+ + phosphate <-> 3-Phospho-D-glyceroyl phosphate + H+ + NADH  (cytosol)
   Rhea 10303; KEGG R01061; MetaNetX MNXR100040

10. D-Glyceraldehyde-3-phosphate:NADP+ oxidoreductase(phosphorylating) (GAPD_NADP), EC 1.2.1.13, 1.2.1.59
   Glyceraldehyde 3-phosphate + NADP+ + phosphate <-> 3-Phospho-D-glyceroyl phosphate + H+ + NADPH  (cytosol)
   Genes: 1154944.3.983_12.peg
   MetaNetX MNXR50925

11. Phosphoglycerate Mutase (PGM), EC 5.4.2.1, 5.4.2.11, 5.4.2.12
   D-Glycerate 2-phosphate <-> 3-Phospho-D-glycerate  (cytosol)
   Genes: 1154944.3.925_33.peg
   Rhea 15904; KEGG R01518; MetaNetX MNXR102547

12. Fructose-Bisphosphatase (FBP), EC 3.1.3.11
   D-Fructose 1,6-bisphosphate + H2O -> D-Fructose 6-phosphate + phosphate  (cytosol)
   Genes: 1154944.3.1954_9.peg
   MetaNetX MNXR99465

13. Glucose-6-Phosphate Isomerase (PGI), EC 5.3.1.9
   D-Glucose 6-phosphate <-> D-Fructose 6-phosphate  (cytosol)
   Genes: 1154944.3.63_27.peg
   MetaNetX MNXR102535

14. Phosphoglucomutase (PGMT), EC 5.4.2.2, 5.4.2.5, 5.4.2.8
   D-Glucose 1-phosphate <-> D-Glucose 6-phosphate  (cytosol)
   Genes: WP_000222543.1 or QOR44_RS02715 or SAG0353_RS121630
   KEGG R08639; MetaNetX MNXR102548

15. Salicin 6 phosphate glucohydrolase (6PHBG2), EC 3.2.1.86
   H2O + Salicin 6-phosphate -> 2-(Hydroxymethyl)phenol + beta-D-glucose 6-phosphate  (cytosol)
   Genes: (WP_000215679.1 or SAG0353_RS113245 or SAG0353_RS117605 or WP_000459232.1) or (WP_000215679.1 or WP_000459232.1 or SAG0353_RS113245 or SAG0353_RS117605)
   MetaNetX MNXR54928

16. Arbutin 6-phosphate glucohydrolase (AB6PGH), EC 3.2.1.86
   Arbutin 6-phosphate + H2O -> D-Glucose 6-phosphate + Hydroquinone  (cytosol)
   Genes: WP_000215679.1 or SAG0353_RS113245 or SAG0353_RS117605 or WP_000459232.1
   MetaNetX MNXR80352

17. Arbutin 6-phosphate glucohydrolase (AB6PGH2), EC 3.2.1.86
   Arbutin 6-phosphate + H2O -> beta-D-glucose 6-phosphate + Hydroquinone  (cytosol)
   Genes: (WP_000459232.1 or SAG0353_RS117605 or SAG0353_RS113245 or WP_000215679.1) or (WP_000215679.1 or SAG0353_RS113245 or SAG0353_RS117605 or WP_000459232.1)
   MetaNetX MNXR79708

18. alcohol dehydrogenase (ethanol) (ALCD2x), EC 1.1.1.1, 1.1.1.71
   Ethanol + NAD+ <-> Acetaldehyde + H+ + NADH  (cytosol)
   Genes: (SAG0353_RS118550 or SAG0353_RS118545 or QOR44_RS07990 or SAG0353_RS113120) or (SAG0353_RS113120 or SAG0353_RS118550 or SAG0353_RS118545 or QOR44_RS07990)
   Rhea 25293; KEGG R00754; MetaNetX MNXR95725

19. Aldehyde Dehydrogenase (Acetaldehyde, NAD) (ALDD2x), EC 1.2.1.3, 1.2.1.5
   Acetaldehyde + H2O + NAD+ -> Acetate + 2 H+ + NADH  (cytosol)
   Genes: WP_000323650.1
   Rhea 25297; KEGG R00710; MetaNetX MNXR95749

20. Acetyl Coenzyme A Synthetase (ACS), EC 6.2.1.1
   Acetate + ATP + CoA -> Acetyl-CoA + AMP + Diphosphate  (cytosol)
   Rhea 23179; KEGG R00235; MetaNetX MNXR95413

21. pyruvate dehydrogenase (dihydrolipoamide) reversible (PDHbr), EC 2.3.1.12
   S-Acetyldihydrolipoamide + CoA <-> Acetyl-CoA + dihydrolipoamide  (cytosol)
   Genes: SAG0353_RS117175
   MetaNetX MNXR55828

22. pyruvate dehydrogenase (dihydrolipoamide dehydrogenase) (PDHc), EC 1.8.1.4
   dihydrolipoamide + NAD+ -> H+ + lipoamide + NADH  (cytosol)
   Genes: SAG0353_RS117170 or SAG0353_RS114410
   MetaNetX MNXR55548

23. aldehyde dehydrogenase D glyceraldehyde NAD (ALDD8x)
   D-Glyceraldehyde + H2O + NAD+ -> D-glycerate + 2 H+ + NADH  (cytosol)
   Genes: WP_000323650.1

24. 6-phospho-beta-glucosidase (BGLA1), EC 3.2.1.86
   6-Phospho-beta-D-glucosyl-(1,4)-D-glucose + H2O -> D-Glucose 6-phosphate + D-glucose  (cytosol)
   Genes: (WP_000215679.1 or SAG0353_RS117605 or SAG0353_RS113245 or WP_000459232.1) or (WP_000215679.1 or WP_000459232.1 or SAG0353_RS117605 or SAG0353_RS113245)
   MetaNetX MNXR93692

25. aldose 1-epimerase (glucose), reversible (GALM1r), EC 5.1.3.3
   beta D-glucose <-> D-glucose  (cytosol)
   Genes: SAG0353_RS113085 or QOR44_RS02455
   MetaNetX MNXR93728

26. Hexokinase (D-Glucose:ATP) (HEX1), EC 2.7.1.1, 2.7.1.2
   ATP + D-glucose -> ADP + D-Glucose 6-phosphate + H+  (cytosol)
   Genes: SAG0353_RS112940 or WP_000038543.1
   Rhea 17828; KEGG R00299; MetaNetX MNXR100612

27. Enolase (ENO), EC 4.2.1.11
   D-Glycerate 2-phosphate <-> H2O + Phosphoenolpyruvate  (cytosol)
   Genes: 1154944.3.2052_3.peg
   Rhea 10167; KEGG R00658; MetaNetX MNXR97932

28. Pyruvate Kinase (PYK), EC 2.7.1.40
   ADP + H+ + Phosphoenolpyruvate -> ATP + Pyruvate  (cytosol)
   Genes: 1154944.3.1073_36.peg
   Rhea 18160; KEGG R00200; MetaNetX MNXR103371

29. L-Lactate Dehydrogenase (LDH_L), EC 1.1.1.27
   L-lactate + NAD+ <-> H+ + NADH + Pyruvate  (cytosol)
   Genes: (SAG0353_RS114335 or SAG0353_RS116930 or WP_000197060.1 or QOR44_RS04470) or (SAG0353_RS114335 or WP_000197060.1 or QOR44_RS04470 or SAG0353_RS116930)
   Rhea 23447; KEGG R00703; MetaNetX MNXR101040

30. Pyruvate,phosphate dikinase. (PPDK), EC 2.7.9.1
   ATP + phosphate + Pyruvate -> AMP + H+ + Phosphoenolpyruvate + Diphosphate  (cytosol)
   Genes: WP_000448261.1 or SAG0353_RS121435
   MetaNetX MNXR4389

31. fructose-1-phosphate kinase (FRUK), EC 2.7.1.56
   ATP + D-Fructose 1-phosphate -> ADP + D-Fructose 1,6-bisphosphate + H+  (cytosol)
   Genes: (SAG0353_RS115265 or WP_000640758.1) and (WP_000604244.1 or SAG0353_RS120385)
   MetaNetX MNXR2301

32. glucose-1-phosphate adenylyltransferase (GLGC), EC 2.7.7.27
   ATP + D-Glucose 1-phosphate + H+ -> ADP alpha-D-glucoside(2-) + Diphosphate  (cytosol)
   Genes: (SAG0353_RS117305 or WP_000787290.1) and SAG0353_RS117300
   MetaNetX MNXR33815

33. ATPD-glucose 6-phosphotransferase (HEXb), EC 2.7.1.1
   ATP + beta D-glucose -> ADP + beta-D-glucose 6-phosphate + H+  (cytosol)
   Genes: WP_000038543.1 or SAG0353_RS112940
   MetaNetX MNXR5673

34. Phosphofructokinase (PFK_2), EC 2.7.1.11
   ATP + D-Tagatose 6-phosphate -> ADP + H+ + D-Tagatose 1,6-biphosphate  (cytosol)
   Genes: ((SAG0353_RS120385 or WP_000604244.1) and (SAG0353_RS115265 or WP_000640758.1)) or SAG0353_RS117015 or SAG0353_RS120630
   MetaNetX MNXR4173

Genes: WP_000215679.1, SAG0353_RS113245, SAG0353_RS117605, WP_000459232.1, SAG0353_RS118550, SAG0353_RS118545, QOR44_RS07990, SAG0353_RS113120, WP_000323650.1, SAG0353_RS117450, 1154944.3.2052_3.peg, 1154944.3.1626_5.peg, 1154944.3.1954_9.peg, SAG0353_RS115265, WP_000640758.1, WP_000604244.1, SAG0353_RS120385, SAG0353_RS121845, QOR44_RS02235, SAG0353_RS113085, QOR44_RS02455, 1154944.3.983_12.peg, SAG0353_RS117305, WP_000787290.1, SAG0353_RS117300, SAG0353_RS112940, WP_000038543.1, SAG0353_RS114335, SAG0353_RS116930, WP_000197060.1, QOR44_RS04470, SAG0353_RS117175, SAG0353_RS117170, SAG0353_RS114410, 1154944.3.1072_22.peg, SAG0353_RS117015, SAG0353_RS120630, 1154944.3.63_27.peg, 1154944.3.252_30.peg, 1154944.3.925_33.peg, WP_000222543.1, QOR44_RS02715, SAG0353_RS121630, WP_000448261.1, SAG0353_RS121435, 1154944.3.1073_36.peg, 1154944.3.924_45.peg